Pathway: Fatty acid metabolism - Xylella fastidiosa M12
KEGG pathway xfm01212
Organism: Xylella fastidiosa M12 (Prokaryotes > Bacteria > other Gammaproteobacteria > Xylella)
Derived from the reference map by orthology, which does not show that the pathway is active here.
Class: Pathway map

Fatty acid biosynthesis, elongation (module M00083, complete in this genome):
(1) Acetyl-[acyl-carrier protein] + Malonyl-[acyl-carrier protein] => Acetoacetyl-[acp]. Acetyl-[acyl-carrier protein] + Malonyl-[acyl-carrier protein] <=> Acetoacetyl-[acp] + CO2 + Acyl-carrier protein (R04355, EC 2.3.1.179, 2.3.1.41). Catalysed by 3-oxoacyl-[acyl-carrier-protein] synthase I: Xfasm12_1245; 3-oxoacyl-[acyl-carrier-protein] synthase II: Xfasm12_1643.
(2) Acetoacetyl-[acp] => (3R)-3-Hydroxybutanoyl-[acyl-carrier protein]. (3R)-3-Hydroxybutanoyl-[acyl-carrier protein] + NADP+ <=> Acetoacetyl-[acp] + NADPH + H+ (R04533, EC 1.1.1.100). Catalysed by 3-oxoacyl-[acyl-carrier protein] reductase: Xfasm12_0146, Xfasm12_1645.
(3) (3R)-3-Hydroxybutanoyl-[acyl-carrier protein] => But-2-enoyl-[acyl-carrier protein]. (3R)-3-Hydroxybutanoyl-[acyl-carrier protein] <=> But-2-enoyl-[acyl-carrier protein] + H2O (R04428, EC 4.2.1.59). Catalysed by 3-hydroxyacyl-[acyl-carrier protein] dehydratase / trans-2-decenoyl-[acyl-carrier protein] isomerase: Xfasm12_1731; 3-hydroxyacyl-[acyl-carrier-protein] dehydratase: Xfasm12_0355, Xfasm12_2068.
(4) But-2-enoyl-[acyl-carrier protein] => Butyryl-[acp]. Butyryl-[acp] + NAD+ <=> But-2-enoyl-[acyl-carrier protein] + NADH + H+ (R04429, EC 1.3.1.9). Catalysed by enoyl-[acyl-carrier protein] reductase / trans-2-enoyl-CoA reductase (NAD+): Xfasm12_1188.
(5) Butyryl-[acp] + Malonyl-[acyl-carrier protein] => 3-Oxohexanoyl-[acp]. Butyryl-[acp] + Malonyl-[acyl-carrier protein] <=> 3-Oxohexanoyl-[acp] + CO2 + Acyl-carrier protein (R04952, EC 2.3.1.179, 2.3.1.41). Catalysed by 3-oxoacyl-[acyl-carrier-protein] synthase I: Xfasm12_1245; 3-oxoacyl-[acyl-carrier-protein] synthase II: Xfasm12_1643.
(6) 3-Oxohexanoyl-[acp] => (3R)-3-Hydroxyhexanoyl-[acyl-carrier protein]. (3R)-3-Hydroxyhexanoyl-[acyl-carrier protein] + NADP+ <=> 3-Oxohexanoyl-[acp] + NADPH + H+ (R04953, EC 1.1.1.100). Catalysed by 3-oxoacyl-[acyl-carrier protein] reductase: Xfasm12_0146, Xfasm12_1645.
(7) (3R)-3-Hydroxyhexanoyl-[acyl-carrier protein] => trans-Hex-2-enoyl-[acp]. (3R)-3-Hydroxyhexanoyl-[acyl-carrier protein] <=> trans-Hex-2-enoyl-[acp] + H2O (R04954, EC 4.2.1.59). Catalysed by 3-hydroxyacyl-[acyl-carrier protein] dehydratase / trans-2-decenoyl-[acyl-carrier protein] isomerase: Xfasm12_1731; 3-hydroxyacyl-[acyl-carrier-protein] dehydratase: Xfasm12_0355, Xfasm12_2068.
(8) trans-Hex-2-enoyl-[acp] => Hexanoyl-[acp]. Hexanoyl-[acp] + NAD+ <=> trans-Hex-2-enoyl-[acp] + NADH + H+ (R04955, EC 1.3.1.9). Catalysed by enoyl-[acyl-carrier protein] reductase / trans-2-enoyl-CoA reductase (NAD+): Xfasm12_1188.
(9) Hexanoyl-[acp] + Malonyl-[acyl-carrier protein] => 3-Oxooctanoyl-[acp]. Hexanoyl-[acp] + Malonyl-[acyl-carrier protein] <=> 3-Oxooctanoyl-[acp] + CO2 + Acyl-carrier protein (R04957, EC 2.3.1.179, 2.3.1.41). Catalysed by 3-oxoacyl-[acyl-carrier-protein] synthase I: Xfasm12_1245; 3-oxoacyl-[acyl-carrier-protein] synthase II: Xfasm12_1643.
(10) 3-Oxooctanoyl-[acp] => (3R)-3-Hydroxyoctanoyl-[acyl-carrier protein]. (3R)-3-Hydroxyoctanoyl-[acyl-carrier protein] + NADP+ <=> 3-Oxooctanoyl-[acp] + NADPH + H+ (R04536, EC 1.1.1.100). Catalysed by 3-oxoacyl-[acyl-carrier protein] reductase: Xfasm12_0146, Xfasm12_1645.
(11) (3R)-3-Hydroxyoctanoyl-[acyl-carrier protein] => trans-Oct-2-enoyl-[acp]. (3R)-3-Hydroxyoctanoyl-[acyl-carrier protein] <=> trans-Oct-2-enoyl-[acp] + H2O (R04537, EC 4.2.1.59). Catalysed by 3-hydroxyacyl-[acyl-carrier protein] dehydratase / trans-2-decenoyl-[acyl-carrier protein] isomerase: Xfasm12_1731; 3-hydroxyacyl-[acyl-carrier-protein] dehydratase: Xfasm12_0355, Xfasm12_2068.
(12) trans-Oct-2-enoyl-[acp] => Octanoyl-[acp]. Octanoyl-[acp] + NAD+ <=> trans-Oct-2-enoyl-[acp] + NADH + H+ (R04958, EC 1.3.1.9). Catalysed by enoyl-[acyl-carrier protein] reductase / trans-2-enoyl-CoA reductase (NAD+): Xfasm12_1188.
(13) Octanoyl-[acp] + Malonyl-[acyl-carrier protein] => 3-Oxodecanoyl-[acp]. Octanoyl-[acp] + Malonyl-[acyl-carrier protein] <=> 3-Oxodecanoyl-[acp] + CO2 + Acyl-carrier protein (R04960, EC 2.3.1.179, 2.3.1.41). Catalysed by 3-oxoacyl-[acyl-carrier-protein] synthase I: Xfasm12_1245; 3-oxoacyl-[acyl-carrier-protein] synthase II: Xfasm12_1643.
(14) 3-Oxodecanoyl-[acp] => (3R)-3-Hydroxydecanoyl-[acyl-carrier protein]. (3R)-3-Hydroxydecanoyl-[acyl-carrier protein] + NADP+ <=> 3-Oxodecanoyl-[acp] + NADPH (R04534, EC 1.1.1.100). Catalysed by 3-oxoacyl-[acyl-carrier protein] reductase: Xfasm12_0146, Xfasm12_1645.
(15) (3R)-3-Hydroxydecanoyl-[acyl-carrier protein] => trans-Dec-2-enoyl-[acp]. (3R)-3-Hydroxydecanoyl-[acyl-carrier protein] <=> trans-Dec-2-enoyl-[acp] + H2O (R04535, EC 4.2.1.59). Catalysed by 3-hydroxyacyl-[acyl-carrier protein] dehydratase / trans-2-decenoyl-[acyl-carrier protein] isomerase: Xfasm12_1731; 3-hydroxyacyl-[acyl-carrier-protein] dehydratase: Xfasm12_0355, Xfasm12_2068.
(16) trans-Dec-2-enoyl-[acp] => Decanoyl-[acp]. Decanoyl-[acp] + NAD+ <=> trans-Dec-2-enoyl-[acp] + NADH + H+ (R04961, EC 1.3.1.9). Catalysed by enoyl-[acyl-carrier protein] reductase / trans-2-enoyl-CoA reductase (NAD+): Xfasm12_1188.
(17) Decanoyl-[acp] + Malonyl-[acyl-carrier protein] => 3-Oxododecanoyl-[acp]. Decanoyl-[acp] + Malonyl-[acyl-carrier protein] <=> 3-Oxododecanoyl-[acp] + CO2 + Acyl-carrier protein (R04963, EC 2.3.1.179, 2.3.1.41). Catalysed by 3-oxoacyl-[acyl-carrier-protein] synthase I: Xfasm12_1245; 3-oxoacyl-[acyl-carrier-protein] synthase II: Xfasm12_1643.
(18) 3-Oxododecanoyl-[acp] => (3R)-3-Hydroxydodecanoyl-[acyl-carrier protein]. (3R)-3-Hydroxydodecanoyl-[acyl-carrier protein] + NADP+ <=> 3-Oxododecanoyl-[acp] + NADPH + H+ (R04964, EC 1.1.1.100). Catalysed by 3-oxoacyl-[acyl-carrier protein] reductase: Xfasm12_0146, Xfasm12_1645.
(19) (3R)-3-Hydroxydodecanoyl-[acyl-carrier protein] => trans-Dodec-2-enoyl-[acp]. (3R)-3-Hydroxydodecanoyl-[acyl-carrier protein] <=> trans-Dodec-2-enoyl-[acp] + H2O (R04965, EC 4.2.1.59). Catalysed by 3-hydroxyacyl-[acyl-carrier protein] dehydratase / trans-2-decenoyl-[acyl-carrier protein] isomerase: Xfasm12_1731; 3-hydroxyacyl-[acyl-carrier-protein] dehydratase: Xfasm12_0355, Xfasm12_2068.
(20) trans-Dodec-2-enoyl-[acp] => Dodecanoyl-[acyl-carrier protein]. Dodecanoyl-[acyl-carrier protein] + NAD+ <=> trans-Dodec-2-enoyl-[acp] + NADH + H+ (R04724, EC 1.3.1.9). Catalysed by enoyl-[acyl-carrier protein] reductase / trans-2-enoyl-CoA reductase (NAD+): Xfasm12_1188.
(21) Dodecanoyl-[acyl-carrier protein] + Malonyl-[acyl-carrier protein] => 3-Oxotetradecanoyl-[acp]. Dodecanoyl-[acyl-carrier protein] + Malonyl-[acyl-carrier protein] <=> 3-Oxotetradecanoyl-[acp] + CO2 + Acyl-carrier protein (R04726, EC 2.3.1.179, 2.3.1.41). Catalysed by 3-oxoacyl-[acyl-carrier-protein] synthase I: Xfasm12_1245; 3-oxoacyl-[acyl-carrier-protein] synthase II: Xfasm12_1643.
(22) 3-Oxotetradecanoyl-[acp] => (3R)-3-Hydroxytetradecanoyl-[acyl-carrier protein]. (3R)-3-Hydroxytetradecanoyl-[acyl-carrier protein] + NADP+ <=> 3-Oxotetradecanoyl-[acp] + NADPH + H+ (R04566, EC 1.1.1.100). Catalysed by 3-oxoacyl-[acyl-carrier protein] reductase: Xfasm12_0146, Xfasm12_1645.
(23) (3R)-3-Hydroxytetradecanoyl-[acyl-carrier protein] => trans-Tetradec-2-enoyl-[acp]. (3R)-3-Hydroxytetradecanoyl-[acyl-carrier protein] <=> trans-Tetradec-2-enoyl-[acp] + H2O (R04568, EC 4.2.1.59). Catalysed by 3-hydroxyacyl-[acyl-carrier protein] dehydratase / trans-2-decenoyl-[acyl-carrier protein] isomerase: Xfasm12_1731; 3-hydroxyacyl-[acyl-carrier-protein] dehydratase: Xfasm12_0355, Xfasm12_2068.
(24) trans-Tetradec-2-enoyl-[acp] => Tetradecanoyl-[acp]. Tetradecanoyl-[acp] + NAD+ <=> trans-Tetradec-2-enoyl-[acp] + NADH + H+ (R04966, EC 1.3.1.9). Catalysed by enoyl-[acyl-carrier protein] reductase / trans-2-enoyl-CoA reductase (NAD+): Xfasm12_1188.
(25) Tetradecanoyl-[acp] + Malonyl-[acyl-carrier protein] => 3-Oxohexadecanoyl-[acp]. Tetradecanoyl-[acp] + Malonyl-[acyl-carrier protein] <=> 3-Oxohexadecanoyl-[acp] + CO2 + Acyl-carrier protein (R04968, EC 2.3.1.179, 2.3.1.41). Catalysed by 3-oxoacyl-[acyl-carrier-protein] synthase I: Xfasm12_1245; 3-oxoacyl-[acyl-carrier-protein] synthase II: Xfasm12_1643.
(26) 3-Oxohexadecanoyl-[acp] => (3R)-3-Hydroxypalmitoyl-[acyl-carrier protein]. (3R)-3-Hydroxypalmitoyl-[acyl-carrier protein] + NADP+ <=> 3-Oxohexadecanoyl-[acp] + NADPH + H+ (R04543, EC 1.1.1.100). Catalysed by 3-oxoacyl-[acyl-carrier protein] reductase: Xfasm12_0146, Xfasm12_1645.
(27) (3R)-3-Hydroxypalmitoyl-[acyl-carrier protein] => trans-Hexadec-2-enoyl-[acp]. (3R)-3-Hydroxypalmitoyl-[acyl-carrier protein] <=> trans-Hexadec-2-enoyl-[acp] + H2O (R04544, EC 4.2.1.59). Catalysed by 3-hydroxyacyl-[acyl-carrier protein] dehydratase / trans-2-decenoyl-[acyl-carrier protein] isomerase: Xfasm12_1731; 3-hydroxyacyl-[acyl-carrier-protein] dehydratase: Xfasm12_0355, Xfasm12_2068.
(28) trans-Hexadec-2-enoyl-[acp] => Hexadecanoyl-[acp]. Hexadecanoyl-[acp] + NAD+ <=> trans-Hexadec-2-enoyl-[acp] + NADH + H+ (R04969, EC 1.3.1.9). Catalysed by enoyl-[acyl-carrier protein] reductase / trans-2-enoyl-CoA reductase (NAD+): Xfasm12_1188.

Fatty acid biosynthesis, initiation (module M00082, complete in this genome):
(1) Acetyl-CoA => Malonyl-CoA. ATP + Acetyl-CoA + HCO3- <=> ADP + Orthophosphate + Malonyl-CoA (R00742, EC 6.4.1.2). Catalysed by acetyl-CoA carboxylase, biotin carboxylase subunit: Xfasm12_0042; acetyl-CoA carboxylase carboxyl transferase subunit alpha: Xfasm12_0173; acetyl-CoA carboxylase carboxyl transferase subunit beta: Xfasm12_0809; acetyl-CoA carboxylase biotin carboxyl carrier protein: Xfasm12_0041.
(2) Malonyl-CoA => Malonyl-[acyl-carrier protein]. Malonyl-CoA + Acyl-carrier protein <=> CoA + Malonyl-[acyl-carrier protein] (R01626, EC 2.3.1.39). Catalysed by [acyl-carrier-protein] S-malonyltransferase: Xfasm12_1646.
(3) From the substrate of step 1: Acetyl-CoA => Acetyl-[acyl-carrier protein]. Reaction R01624. No gene is listed for this step.
(4) Acetyl-[acyl-carrier protein] + Malonyl-[acyl-carrier protein] => Acetoacetyl-[acp]. Reaction R04355 (Xfasm12_1245, Xfasm12_1643), as in step 1 of module M00083.
Alternative to steps 3-4: Acetyl-CoA + Malonyl-[acyl-carrier protein] => Acetoacetyl-[acp]. Acetyl-CoA + Malonyl-[acyl-carrier protein] <=> Acetoacetyl-[acp] + CoA + CO2 (R10707, EC 2.3.1.180). Catalysed by 3-oxoacyl-[acyl-carrier-protein] synthase III: Xfasm12_1206.

Further reactions:
Hexadecanoic acid => Palmitoyl-CoA. ATP + Hexadecanoic acid + CoA <=> AMP + Palmitoyl-CoA + Diphosphate (R01280, EC 6.2.1.3). Catalysed by long-chain-fatty-acid---CoA ligase: Xfasm12_0252.
Hexadecanoyl-[acp] => 3-Oxostearoyl-[acp]. Hexadecanoyl-[acp] + Malonyl-[acyl-carrier protein] <=> 3-Oxostearoyl-[acp] + Acyl-carrier protein + CO2 (R07762, EC 2.3.1.179, 2.3.1.41). Catalysed by 3-oxoacyl-[acyl-carrier-protein] synthase I: Xfasm12_1245; 3-oxoacyl-[acyl-carrier-protein] synthase II: Xfasm12_1643.
3-Oxostearoyl-[acp] => (3R)-3-Hydroxyoctadecanoyl-[acyl-carrier protein]. 3-Oxostearoyl-[acp] + NADPH + H+ <=> (3R)-3-Hydroxyoctadecanoyl-[acyl-carrier protein] + NADP+ (R07763, EC 1.1.1.100). Catalysed by 3-oxoacyl-[acyl-carrier protein] reductase: Xfasm12_0146, Xfasm12_1645.
(3R)-3-Hydroxyoctadecanoyl-[acyl-carrier protein] => (2E)-Octadecenoyl-[acp]. (3R)-3-Hydroxyoctadecanoyl-[acyl-carrier protein] <=> (2E)-Octadecenoyl-[acp] + H2O (R07764, EC 2.3.1.-, 4.2.1.-). Catalysed by 3-hydroxyacyl-[acyl-carrier-protein] dehydratase: Xfasm12_0355, Xfasm12_2068.

Modules complete in this genome:
beta-Oxidation, acyl-CoA synthesis (M00086)
Fatty acid biosynthesis, initiation (M00082)
Fatty acid biosynthesis, elongation (M00083)
